One subsystem of Corynebacterium_ureicelerivorans (opencobra/cobratoolbox), a genome-scale metabolic model of Corynebacterium ureicelerivorans: 4 reactions and 9 genes.

1. 5aizc decarboxylase
   H+ + 5-amino-1-(5-phospho-D-ribosyl)imidazole-4-carboxylate → CO2 + 5-amino-1-(5-phospho-D-ribosyl)imidazole  (cytosol)
   Genes: (g.244935.CDS.502 and g.244935.CDS.135) or g.244935.CDS.135 or g.244935.CDS.502

2. adenosine hydrolase, EC 3.2.2.1, 3.2.2.7, 3.2.2.8
   H2O + Adenosine → Adenine + D-ribose  (cytosol)
   Genes: g.244935.CDS.1268 or g.244935.CDS.74 or g.244935.CDS.1431

3. 5'-nucleotidase (IMP), EC 3.1.3.5, 3.1.3.99
   H2O + IMP → phosphate + Inosine  (cytosol)
   Genes: g.244935.CDS.1156 or g.244935.CDS.267 or g.244935.CDS.1436

4. Xanthine phosphoribosyltransferase, reversible
   Diphosphate + Xanthosine 5'-phosphate ⇌ 5-Phospho-alpha-D-ribose 1-diphosphate + Xanthine  (cytosol)
   Genes: g.244935.CDS.1313

Subsystem: Purine catabolism